SRR9275182.asm1 (Gibbons-Lab/2021_microbiome_course_data): Redox Metabolism
Organism: an organism or community that the file does not name
5 reactions and 4 genes.
The model file names no subsystems; reactions are grouped by the subsystem or pathway that their identifiers have in BiGG, VMH, KEGG or MetaCyc, so a group may be only a fragment of its pathway.

1. Aldehyde dehydrogenase  formaldehyde  NAD, EC 1.2.1.46
   Formaldehyde + H2O + NAD+ → Formate + 2 H+ + NADH  (cytosol)
   Genes: k141_62_130 or k141_62_95

2. FORMCOAL
   ATP + CoA + Formate ⇌ AMP + Formyl-CoA(4-) + Diphosphate  (cytosol)

3. Formyl coa hydrolase, EC 3.1.2.10
   Formyl-CoA(4-) + H2O → CoA + Formate + H+  (cytosol)
   Genes: k141_26_58

4. CMCBTFL
   Carboxymycobactin T (R=8 carbon, final carbon is carboxyl group) [cytosol] + Iron (Fe3+) [extracellular space] → Iron(III) chelated carboxymycobactin T (R=8 carbon, final carbon is carboxyl group) [cytosol]
   Genes: k141_70_18

5. CMCBTFU
   Iron(III) chelated carboxymycobactin T (R=8 carbon, final carbon is carboxyl group) → Carboxymycobactin T (R=8 carbon, final carbon is carboxyl group) + Iron (Fe3+) + H+  (cytosol)
   Genes: k141_70_18